One subsystem of MegaModel for ASV00027 from 2 GCFs (ModelSEED/ProjectNotebooks), a genome-scale metabolic model of an organism or community that the file does not name: 4 reactions and 10 genes.
The model file names no subsystems; reactions are grouped by the subsystem or pathway that their identifiers have in BiGG, VMH, KEGG or MetaCyc, so a group may be only a fragment of its pathway.

reaction | equation | compartment | EC | gene rule | PMID
Glutamine Synthetase | ATP + L-glutamate + Ammonium → ADP + L-glutamine + H+ + phosphate | cytosol | 6.3.1.2 | 762966.3.31_18.peg | -
L-Glutamate:NADP+ oxidoreductase (transaminating) | 2 L-glutamate + NADP+ ⇌ 2-Oxoglutarate + L-glutamine + H+ + NADPH | cytosol | 1.4.1.13 | (g.3277.peg.680 or g.3277.peg.232) and g.3277.peg.401 | -
glutamate synthase (NADH2) | 2-Oxoglutarate + L-glutamine + H+ + NADH → 2 L-glutamate + NAD+ | cytosol | 1.4.1.13 | 762966.3.1600_2.peg or 762966.3.1759_1.peg or 762966.3.1760_2.peg | -
glutamate synthase (NADPH) | 2-Oxoglutarate + L-glutamine + H+ + NADPH → 2 L-glutamate + NADP+ | cytosol | 1.4.1.13 | 762966.3.peg.1600 or 762966.3.peg.1759 or 762966.3.peg.1760 | -

Subsystem: Glutamate metabolism